Thiamine metabolism in Methylocystis bryophila
Subsystem of mbry_add_from_modelseed_4.xml_model (xinlia/BuildGEM), a genome-scale metabolic model of Methylocystis bryophila. It holds 10 reactions.
The model file names no subsystems; reactions are grouped by the subsystem or pathway that their identifiers have in BiGG, VMH, KEGG or MetaCyc, so a group may be only a fragment of its pathway.

1. L-cysteine:[ThiI] sulfurtransferase (rxn07292_c0), EC 2.8.1.7
   C15811 + L-Cysteine -> C15812 + L-Alanine  (cytosol)

2. ATP:4-amino-5-hydroxymethyl-2-methylpyrimidine 5-phosphotransferase (rxn02484_c0), EC 2.7.1.49
   Toxopyrimidine + ATP -> ADP + H+ + 4-Amino-5-phosphomethyl-2-methylpyrimidine  (cytosol)

3. ATP:4-amino-2-methyl-5-phosphomethylpyrimidine phosphotransferase (rxn03108_c0), EC 2.7.4.7
   4-Amino-5-phosphomethyl-2-methylpyrimidine + ATP -> 4-Amino-2-methyl-5-diphosphomethylpyrimidine + ADP  (cytosol)

4. 2-methyl-4-amino-5-hydroxymethylpyrimidine-diphosphate:4-methyl-5-(2-phosphoethyl)-thiazole 2-methyl-4-aminopyridine-5-methenyltransferase (rxn02305_c0), EC 2.5.1.3
   4-Methyl-5--2-phosphoethyl-thiazole + H+ + 4-Amino-2-methyl-5-diphosphomethylpyrimidine -> PPi + Thiamine phosphate  (cytosol)

5. ATP:thiamin-phosphate phosphotransferase (rxn00438_c0), EC 2.7.4.16
   Thiamine phosphate + ATP -> ADP + TPP  (cytosol)

6. thiamine-phosphate diphosphorylase (rxn23042_c0), EC 2.5.1.3
   2-(2-Carboxy-4-methylthiazol-5-yl)ethyl phosphate + 2 H+ + 4-Amino-2-methyl-5-diphosphomethylpyrimidine -> CO2 + PPi + Thiamine phosphate  (cytosol)

7. rxn02485 (rxn02485_c0)
   Toxopyrimidine -> AIR  (cytosol)

8. 1-Deoxy-D-xylulose-5-phosphate pyruvate-lyase (carboxylating) (rxn03909_c0), EC 2.2.1.7
   Pyruvate + H+ + Glyceraldehyde3-phosphate -> CO2 + 1-deoxy-D-xylulose5-phosphate  (cytosol)

9. 1-deoxy-D-xylulose 5-phosphate:thiol sulfurtransferase (rxn40102_c0)
   1-deoxy-D-xylulose5-phosphate + Iminoglycine + C15814 -> C15810 + (2R,5Z)-4-methyl-5-[2-(phosphonatooxy)ethylidene]-2,5-dihydro-1,3-thiazole-2-carboxylate + 2 H2O + H+  (cytosol)

10. glycine oxidase (rxn07295_c0), EC 1.4.3.19
   Glycine -> 2 H+ + Iminoglycine  (cytosol)